Propanoate metabolism in Homo sapiens
Subsystem of blankName (saracardoso/Metabolic_Models), a genome-scale metabolic model of Homo sapiens. It holds 21 reactions and 45 genes.

reaction | equation | compartment | EC | gene rule | PMID
MAR00153 | ATP + CoA + propanoate → AMP + PPi + propanoyl-CoA | cytosol | 6.2.1.17, 6.2.1.1, 3.1.2.2 | ACSS3 or ACSS2 or ACSS1 | 11013297, 11013297, 10843999, 11150295, 1924964, 2009071, 7341659 Closed in the default model.
MAR04331 | AMP + H+ + propanoyl-CoA → CoA + propinol adenylate | cytosol | 6.2.1.17, 6.2.1.1 | ACSS3 or ACSS2 or ACSS1 | 10843999, 1924964, 2009071, 2884217, 7341659 Closed in the default model.
MAR08078 | H2O + OAA + propanoyl-CoA → 2-methylcitrate + CoA + H+ | cytosol | - | - | -
MAR03800 | 2-oxobutyrate + CoA + NAD+ → CO2 + NADH + propanoyl-CoA | mitochondria | 1.2.7.2 | BCKDHB and DLD and DBT and BCKDHA | 2649080, 283398, 3718468, 9381974
MAR03212 | FAD + propanoyl-CoA → acrylyl-CoA + FADH2 | mitochondria | 1.3.99.3 | ACAD10 or ACADM or ACADS or ACAD8 or ACAD9 or ACADSB or ACAD11 | - Closed in the default model.
MAR03797 | AMP + PPi + propanoyl-CoA → ATP + CoA + propanoate | mitochondria | 6.2.1.17 | ACSS3 or ACSS2 or ACSS1 | 10843999, 11150295, 1924964, 2009071, 7341659 Closed in the default model.
MAR04460 | ATP + H+ + propanoate → PPi + propinol adenylate | mitochondria | 6.2.1.1, 6.2.1.17 | ACSS3 or ACSS2 or ACSS1 | 10843999, 1924964, 2009071, 2884217, 7341659 Closed in the default model.
Formation of 2-Methyl-3-Oxo-Valeryl Coa | 2 propanoyl-CoA ⇌ CoA + 2-Methyl-3-Oxo-Valeryl Coenzyme A | mitochondria | 2.3.1.9 | ACAT1 | -
Formation of 2-Methyl-3-Oxo-Valerate | H2O + 2-Methyl-3-Oxo-Valeryl Coenzyme A → CoA + H+ + 2-Methyl-3-Oxo-Valerate | mitochondria | - | - | -
MAR04105 | H+ + malonyl-CoA → acetyl-CoA + CO2 | cytosol | 4.1.1.9 | MLYCD | 101148, 10455107, 15003260, 4180063, 4731972, 5578610, 9869665 Closed in the default model.
MAR04106 | H+ + malonyl-CoA → acetyl-CoA + CO2 | mitochondria | 4.1.1.9 | MLYCD | 101148, 10455107, 15003260, 4180063, 4731972, 5578610, 9869665
MAR04107 | H+ + malonyl-CoA → acetyl-CoA + CO2 | peroxisome | 4.1.1.9 | MLYCD | 101148, 10455107, 15003260, 4180063, 4731972, 5578610, 9869665 Closed in the default model.
MAR04459 | ATP + H+ + propanoate → PPi + propinol adenylate | cytosol | 6.2.1.1, 6.2.1.17 | ACSS3 or ACSS2 or ACSS1 | 10843999, 1924964, 2009071, 2884217, 7341659 Closed in the default model.
MAR04464 | acetoacetate + H+ → acetone + CO2 | mitochondria | 4.1.1.4 | - | 4076528, 4624981, 963888 Closed in the default model.
MAR04741 | 3-hydroxypropionyl-CoA + H2O → CoA + H+ + hydracrylate | mitochondria | 3.1.2.4 | HIBCH | 10989434, 8188708, 8824301
MAR04497 | hydracrylate + NAD+ → 3-oxopropanoate + H+ + NADH | mitochondria | 1.1.1.59 | DHCR24 | 13672942
MAR04282 | 3-oxopropanoate + CoA + NAD+ → acetyl-CoA + CO2 + NADH | mitochondria | 1.2.1.18, 1.2.1.27 | ALDH6A1 | 10989432, 1527093, 2768248, 4285894 Closed in the default model.
MAR09803 | 2 H+ + malonyl-CoA + NADPH → H2O + NADP+ + 3-oxopropionyl-CoA | mitochondria | - | - | - Closed in the default model.
MAR09804 | 3-hydroxypropionyl-CoA + NADP+ → H+ + NADPH + 3-oxopropionyl-CoA | mitochondria | 1.1.1.- | HSD17B14 or HSD3B7 or DHRS2 or HTATIP2 or RDH10 or MDH1B or RDH12 or CBR4 or CTBP1 or RDH13 or BDH2 or HSD11B1L or SDR9C7 or SDR16C5 or HSD11B2 or SDR42E2 or SDR42E1 or WWOX or AKR1C1 or ADH5 or AKR1B10 or HSD17B11 or AKR1C4 or HSD17B8 or AKR1B15 or RDH14 | - Closed in the default model.
Acetate Coenzyme A Ligase (ADP-Forming) | ATP + CoA + propanoate → ADP + Pi + propanoyl-CoA | cytosol | 6.2.1.13 | ACSS2 | 10843999 Closed in the default model.
Formation of 2-Methyl-3-Hydroxy-Valerate | H+ + NADH + 2-Methyl-3-Oxo-Valerate ⇌ NAD+ + 2-Methyl-3-Hydroxy-Valerate | cytosol | - | - | -